BiGG (Jingyi-Cai/OptME): Phosphoglycerolipid metabolism (part 1 of 4)
Organism: an organism or community that the file does not name
605 reactions.
The model file names no subsystems; reactions are grouped by the subsystem or pathway that their identifiers have in BiGG, VMH, KEGG or MetaCyc, so a group may be only a fragment of its pathway.

- H+ + L-Serine => CO2 + Ethanolamine in the mitochondrion. Serine decarboxylase (EC 4.1.1), no gene assigned.
- Cervonyl coenzyme A + Glycerol 3-phosphate => 1-4,7,10,13,16,19-Docosahexaenoyl-sn-glycerol-3-phosphate + CoA in the cytosol. Glycerol-3-phosphate: acyl-coa acyltransferase C22:6(4Z,7Z,10Z,13Z,16Z,19Z), no gene assigned.
- 1-4,7,10,13,16,19-Docosahexaenoyl-sn-glycerol-3-phosphate + Hexadecenoyl-CoA (n-C16:1CoA) => CoA + 1-4,7,10,13,16,19-docosahexaenoyl-2-9-hexadecenoyl-sn-glycerol-3-phosphate in the cytosol. 1-4,7,10,13,16,19-Docosahexaenoyl-sn-glycerol-3-phosphate O-acyltransferase (C16:1(9Z)) (CoA Substrate), no gene assigned.
- H2O + 1-4,7,10,13,16,19-docosahexaenoyl-2-9-hexadecenoyl-sn-glycerol-3-phosphate => 1,2-Diacyl-sn-glycerol(22:6(4Z,7Z,10Z,13Z,16Z,19Z)/16:1(9Z)) + Phosphate in the cytosol. Phosphatidate phosphatase (22:6(4Z,7Z,10Z,13Z,16Z,19Z)/16:1(9Z)), no gene assigned.
- 1,2-Diacyl-sn-glycerol(22:6(4Z,7Z,10Z,13Z,16Z,19Z)/16:1(9Z)) + CDPcholine => CMP + H+ + Phosphatidylcholine(22:6(4Z,7Z,10Z,13Z,16Z,19Z)/16:1(9Z)) in the cytosol. CDP-choline: diacylglycerol choline phosphotransferase (22:6(4Z,7Z,10Z,13Z,16Z,19Z)/16:1(9Z)), no gene assigned.
- 1,2-Diacyl-sn-glycerol(22:6(4Z,7Z,10Z,13Z,16Z,19Z)/16:1(9Z)) + CDPethanolamine => CMP + H+ + Phosphatidylethanolamine(22:6(4Z,7Z,10Z,13Z,16Z,19Z)/16:1(9Z)) in the cytosol. CDP-ethanolamine: diacylglycerol ethanolamine phosphotransferase (22:6(4Z,7Z,10Z,13Z,16Z,19Z)/16:1(9Z)), no gene assigned.
- 1,2-Diacyl-sn-glycerol(22:6(4Z,7Z,10Z,13Z,16Z,19Z)/16:1(9Z)) + ATP => ADP + H+ + 1-4,7,10,13,16,19-docosahexaenoyl-2-9-hexadecenoyl-sn-glycerol-3-phosphate in the cytosol. Diacylglycerol kinase(22:6(4Z,7Z,10Z,13Z,16Z,19Z)/16:1(9Z)), no gene assigned.
- 1-4,7,10,13,16,19-Docosahexaenoyl-sn-glycerol-3-phosphate + Octadecenoyl-CoA (n-C18:1CoA) => CoA + 1-4,7,10,13,16,19-docosahexaenoyl-2-9-octadecenoyl-sn-glycerol-3-phosphate in the cytosol. 1-4,7,10,13,16,19-Docosahexaenoyl-sn-glycerol-3-phosphate O-acyltransferase (C18:1(9Z)) (CoA Substrate), no gene assigned.
- H2O + 1-4,7,10,13,16,19-docosahexaenoyl-2-9-octadecenoyl-sn-glycerol-3-phosphate => 1,2-Diacyl-sn-glycerol(22:6(4Z,7Z,10Z,13Z,16Z,19Z)/18:1(9Z)) + Phosphate in the cytosol. Phosphatidate phosphatase (22:6(4Z,7Z,10Z,13Z,16Z,19Z)/18:1(9Z)), no gene assigned.
- 1,2-Diacyl-sn-glycerol(22:6(4Z,7Z,10Z,13Z,16Z,19Z)/18:1(9Z)) + ATP => ADP + H+ + 1-4,7,10,13,16,19-docosahexaenoyl-2-9-octadecenoyl-sn-glycerol-3-phosphate in the cytosol. Diacylglycerol kinase(22:6(4Z,7Z,10Z,13Z,16Z,19Z)/18:1(9Z)), no gene assigned.
- 1,2-Diacyl-sn-glycerol(22:6(4Z,7Z,10Z,13Z,16Z,19Z)/18:1(9Z)) + CDPethanolamine => CMP + H+ + Phosphatidylethanolamine(22:6(4Z,7Z,10Z,13Z,16Z,19Z)/18:1(9Z)) in the cytosol. CDP-ethanolamine: diacylglycerol ethanolamine phosphotransferase (22:6(4Z,7Z,10Z,13Z,16Z,19Z)/18:1(9Z)), no gene assigned.
- 1,2-Diacyl-sn-glycerol(22:6(4Z,7Z,10Z,13Z,16Z,19Z)/18:1(9Z)) + CDPcholine => CMP + H+ + Phosphatidylcholine(22:6(4Z,7Z,10Z,13Z,16Z,19Z)/18:1(9Z)) in the cytosol. CDP-choline: diacylglycerol choline phosphotransferase (22:6(4Z,7Z,10Z,13Z,16Z,19Z)/18:1(9Z)), no gene assigned.
- 1-4,7,10,13,16,19-Docosahexaenoyl-sn-glycerol-3-phosphate + Tetradecanoyl-CoA (n-C14:0CoA) => CoA + 1-4,7,10,13,16,19-docosahexaenoyl-2-tetradecanoyl-sn-glycerol-3-phosphate in the cytosol. 1-4,7,10,13,16,19-Docosahexaenoyl-sn-glycerol-3-phosphate O-acyltransferase (C14:0) (CoA Substrate), no gene assigned.
- H2O + 1-4,7,10,13,16,19-docosahexaenoyl-2-tetradecanoyl-sn-glycerol-3-phosphate => 1,2-Diacyl-sn-glycerol(22:6(4Z,7Z,10Z,13Z,16Z,19Z)/14:0) + Phosphate in the cytosol. Phosphatidate phosphatase (22:6(4Z,7Z,10Z,13Z,16Z,19Z)/14:0), no gene assigned.
- 1,2-Diacyl-sn-glycerol(22:6(4Z,7Z,10Z,13Z,16Z,19Z)/14:0) + CDPcholine => CMP + H+ + Phosphatidylcholine(22:6(4Z,7Z,10Z,13Z,16Z,19Z)/14:0) in the cytosol. CDP-choline: diacylglycerol choline phosphotransferase (22:6(4Z,7Z,10Z,13Z,16Z,19Z)/14:0), no gene assigned.
- 1,2-Diacyl-sn-glycerol(22:6(4Z,7Z,10Z,13Z,16Z,19Z)/14:0) + ATP => ADP + H+ + 1-4,7,10,13,16,19-docosahexaenoyl-2-tetradecanoyl-sn-glycerol-3-phosphate in the cytosol. Diacylglycerol kinase(22:6(4Z,7Z,10Z,13Z,16Z,19Z)/14:0), no gene assigned.
- 1,2-Diacyl-sn-glycerol(22:6(4Z,7Z,10Z,13Z,16Z,19Z)/14:0) + CDPethanolamine => CMP + H+ + Phosphatidylethanolamine(22:6(4Z,7Z,10Z,13Z,16Z,19Z)/14:0) in the cytosol. CDP-ethanolamine: diacylglycerol ethanolamine phosphotransferase (22:6(4Z,7Z,10Z,13Z,16Z,19Z)/14:0), no gene assigned.
- 1-4,7,10,13,16,19-Docosahexaenoyl-sn-glycerol-3-phosphate + Palmitoyl-CoA (n-C16:0CoA) => CoA + 1-4,7,10,13,16,19-docosahexaenoyl-2-hexadecanoyl-sn-glycerol-3-phosphate in the cytosol. 1-4,7,10,13,16,19-Docosahexaenoyl-sn-glycerol-3-phosphate O-acyltransferase (C16:0) (CoA Substrate), no gene assigned.
- H2O + 1-4,7,10,13,16,19-docosahexaenoyl-2-hexadecanoyl-sn-glycerol-3-phosphate => 1,2-Diacyl-sn-glycerol(22:6(4Z,7Z,10Z,13Z,16Z,19Z)/16:0) + Phosphate in the cytosol. Phosphatidate phosphatase (22:6(4Z,7Z,10Z,13Z,16Z,19Z)/16:0), no gene assigned.
- 1,2-Diacyl-sn-glycerol(22:6(4Z,7Z,10Z,13Z,16Z,19Z)/16:0) + ATP => ADP + H+ + 1-4,7,10,13,16,19-docosahexaenoyl-2-hexadecanoyl-sn-glycerol-3-phosphate in the cytosol. Diacylglycerol kinase(22:6(4Z,7Z,10Z,13Z,16Z,19Z)/16:0), no gene assigned.
- 1,2-Diacyl-sn-glycerol(22:6(4Z,7Z,10Z,13Z,16Z,19Z)/16:0) + CDPcholine => CMP + H+ + Phosphatidylcholine(22:6(4Z,7Z,10Z,13Z,16Z,19Z)/16:0) in the cytosol. CDP-choline: diacylglycerol choline phosphotransferase (22:6(4Z,7Z,10Z,13Z,16Z,19Z)/16:0), no gene assigned.
- 1,2-Diacyl-sn-glycerol(22:6(4Z,7Z,10Z,13Z,16Z,19Z)/16:0) + CDPethanolamine => CMP + H+ + Phosphatidylethanolamine(22:6(4Z,7Z,10Z,13Z,16Z,19Z)/16:0) in the cytosol. CDP-ethanolamine: diacylglycerol ethanolamine phosphotransferase (22:6(4Z,7Z,10Z,13Z,16Z,19Z)/16:0), no gene assigned.
- 1-4,7,10,13,16,19-Docosahexaenoyl-sn-glycerol-3-phosphate + Octadecanoyl-coa => CoA + 1-4,7,10,13,16,19-docosahexaenoyl-2-octadecanoyl-sn-glycerol-3-phosphate in the cytosol. 1-4,7,10,13,16,19-Docosahexaenoyl-sn-glycerol-3-phosphate O-acyltransferase (C18:0) (CoA Substrate), no gene assigned.
- H2O + 1-4,7,10,13,16,19-docosahexaenoyl-2-octadecanoyl-sn-glycerol-3-phosphate => 1,2-Diacyl-sn-glycerol(22:6(4Z,7Z,10Z,13Z,16Z,19Z)/18:0) + Phosphate in the cytosol. Phosphatidate phosphatase (22:6(4Z,7Z,10Z,13Z,16Z,19Z)/18:0), no gene assigned.
- 1,2-Diacyl-sn-glycerol(22:6(4Z,7Z,10Z,13Z,16Z,19Z)/18:0) + CDPcholine => CMP + H+ + Phosphatidylcholine(22:6(4Z,7Z,10Z,13Z,16Z,19Z)/18:0) in the cytosol. CDP-choline: diacylglycerol choline phosphotransferase (22:6(4Z,7Z,10Z,13Z,16Z,19Z)/18:0), no gene assigned.
- 1,2-Diacyl-sn-glycerol(22:6(4Z,7Z,10Z,13Z,16Z,19Z)/18:0) + ATP => ADP + H+ + 1-4,7,10,13,16,19-docosahexaenoyl-2-octadecanoyl-sn-glycerol-3-phosphate in the cytosol. Diacylglycerol kinase(22:6(4Z,7Z,10Z,13Z,16Z,19Z)/18:0), no gene assigned.
- 1,2-Diacyl-sn-glycerol(22:6(4Z,7Z,10Z,13Z,16Z,19Z)/18:0) + CDPethanolamine => CMP + H+ + Phosphatidylethanolamine(22:6(4Z,7Z,10Z,13Z,16Z,19Z)/18:0) in the cytosol. CDP-ethanolamine: diacylglycerol ethanolamine phosphotransferase (22:6(4Z,7Z,10Z,13Z,16Z,19Z)/18:0), no gene assigned.
- 1-4,7,10,13,16,19-Docosahexaenoyl-sn-glycerol-3-phosphate + Timnodonyl coenzyme A => CoA + 1-4,7,10,13,16,19-docosahexaenoyl-2-5,8,11,14,17-eicosapentaenoyl-sn-glycerol-3-phosphate in the cytosol. 1-4,7,10,13,16,19-Docosahexaenoyl-sn-glycerol-3-phosphate O-acyltransferase (C20:5(5Z,8Z,11Z,14Z,17Z)) (CoA Substrate), no gene assigned.
- H2O + 1-4,7,10,13,16,19-docosahexaenoyl-2-5,8,11,14,17-eicosapentaenoyl-sn-glycerol-3-phosphate => 1,2-Diacyl-sn-glycerol(22:6(4Z,7Z,10Z,13Z,16Z,19Z)/20:5(5Z,8Z,11Z,14Z,17Z)) + Phosphate in the cytosol. Phosphatidate phosphatase (22:6(4Z,7Z,10Z,13Z,16Z,19Z)/20:5(5Z,8Z,11Z,14Z,17Z)), no gene assigned.
- 1,2-Diacyl-sn-glycerol(22:6(4Z,7Z,10Z,13Z,16Z,19Z)/20:5(5Z,8Z,11Z,14Z,17Z)) + ATP => ADP + H+ + 1-4,7,10,13,16,19-docosahexaenoyl-2-5,8,11,14,17-eicosapentaenoyl-sn-glycerol-3-phosphate in the cytosol. Diacylglycerol kinase(22:6(4Z,7Z,10Z,13Z,16Z,19Z)/20:5(5Z,8Z,11Z,14Z,17Z)), no gene assigned.
- 1,2-Diacyl-sn-glycerol(22:6(4Z,7Z,10Z,13Z,16Z,19Z)/20:5(5Z,8Z,11Z,14Z,17Z)) + CDPcholine => CMP + H+ + Phosphatidylcholine(22:6(4Z,7Z,10Z,13Z,16Z,19Z)/20:5(5Z,8Z,11Z,14Z,17Z)) in the cytosol. CDP-choline: diacylglycerol choline phosphotransferase (22:6(4Z,7Z,10Z,13Z,16Z,19Z)/20:5(5Z,8Z,11Z,14Z,17Z)), no gene assigned.
- 1,2-Diacyl-sn-glycerol(22:6(4Z,7Z,10Z,13Z,16Z,19Z)/20:5(5Z,8Z,11Z,14Z,17Z)) + CDPethanolamine => CMP + H+ + Phosphatidylethanolamine(22:6(4Z,7Z,10Z,13Z,16Z,19Z)/20:5(5Z,8Z,11Z,14Z,17Z)) in the cytosol. CDP-ethanolamine: diacylglycerol ethanolamine phosphotransferase (22:6(4Z,7Z,10Z,13Z,16Z,19Z)/20:5(5Z,8Z,11Z,14Z,17Z)), no gene assigned.
- 1-4,7,10,13,16,19-Docosahexaenoyl-sn-glycerol-3-phosphate + Cervonyl coenzyme A => CoA + 1-4,7,10,13,16,19-docosahexaenoyl-2-4,7,10,13,16,19-docosahexaenoyl-sn-glycerol-3-phosphate in the cytosol. 1-4,7,10,13,16,19-Docosahexaenoyl-sn-glycerol-3-phosphate O-acyltransferase (C22:6(4Z,7Z,10Z,13Z,16Z,19Z)) (CoA Substrate), no gene assigned.
- H2O + 1-4,7,10,13,16,19-docosahexaenoyl-2-4,7,10,13,16,19-docosahexaenoyl-sn-glycerol-3-phosphate => 1,2-Diacyl-sn-glycerol(22:6(4Z,7Z,10Z,13Z,16Z,19Z)/22:6(4Z,7Z,10Z,13Z,16Z,19Z)) + Phosphate in the cytosol. Phosphatidate phosphatase (22:6(4Z,7Z,10Z,13Z,16Z,19Z)/22:6(4Z,7Z,10Z,13Z,16Z,19Z)), no gene assigned.
- 1,2-Diacyl-sn-glycerol(22:6(4Z,7Z,10Z,13Z,16Z,19Z)/22:6(4Z,7Z,10Z,13Z,16Z,19Z)) + CDPcholine => CMP + H+ + Phosphatidylcholine(22:6(4Z,7Z,10Z,13Z,16Z,19Z)/22:6(4Z,7Z,10Z,13Z,16Z,19Z)) in the cytosol. CDP-choline: diacylglycerol choline phosphotransferase (22:6(4Z,7Z,10Z,13Z,16Z,19Z)/22:6(4Z,7Z,10Z,13Z,16Z,19Z)), no gene assigned.
- 1,2-Diacyl-sn-glycerol(22:6(4Z,7Z,10Z,13Z,16Z,19Z)/22:6(4Z,7Z,10Z,13Z,16Z,19Z)) + ATP => ADP + H+ + 1-4,7,10,13,16,19-docosahexaenoyl-2-4,7,10,13,16,19-docosahexaenoyl-sn-glycerol-3-phosphate in the cytosol. Diacylglycerol kinase(22:6(4Z,7Z,10Z,13Z,16Z,19Z)/22:6(4Z,7Z,10Z,13Z,16Z,19Z)), no gene assigned.
- 1,2-Diacyl-sn-glycerol(22:6(4Z,7Z,10Z,13Z,16Z,19Z)/22:6(4Z,7Z,10Z,13Z,16Z,19Z)) + CDPethanolamine => CMP + H+ + Phosphatidylethanolamine(22:6(4Z,7Z,10Z,13Z,16Z,19Z)/22:6(4Z,7Z,10Z,13Z,16Z,19Z)) in the cytosol. CDP-ethanolamine: diacylglycerol ethanolamine phosphotransferase (22:6(4Z,7Z,10Z,13Z,16Z,19Z)/22:6(4Z,7Z,10Z,13Z,16Z,19Z)), no gene assigned.
- 1-tetradecanoyl-sn-glycerol 3-phosphate + Tetradecanoyl-CoA (n-C14:0CoA) => CoA + 1,2-ditetradecanoyl-sn-glycerol 3-phosphate in the cytosol. 1-Tetradecanoyl-sn-glycerol-3-phosphate O-acyltransferase (C14:0) (CoA Substrate), no gene assigned.
- 1-tetradecanoyl-sn-glycerol 3-phosphate + Palmitoyl-CoA (n-C16:0CoA) => CoA + 1-tetradecanoyl-2-hexadecanoyl-sn-glycerol-3-phosphate in the cytosol. 1-Tetradecanoyl-sn-glycerol-3-phosphate O-acyltransferase (C16:0) (CoA Substrate), no gene assigned.
- H2O + 1-tetradecanoyl-2-hexadecanoyl-sn-glycerol-3-phosphate => 1,2-Diacyl-sn-glycerol(14:0/16:0) + Phosphate in the cytosol. Phosphatidate phosphatase (14:0/16:0), no gene assigned.
- 1,2-Diacyl-sn-glycerol(14:0/16:0) + ATP => ADP + H+ + 1-tetradecanoyl-2-hexadecanoyl-sn-glycerol-3-phosphate in the cytosol. Diacylglycerol kinase(14:0/16:0), no gene assigned.
- 1,2-Diacyl-sn-glycerol(14:0/16:0) + CDPethanolamine => CMP + H+ + Phosphatidylethanolamine(14:0/16:0) in the cytosol. CDP-ethanolamine: diacylglycerol ethanolamine phosphotransferase (14:0/16:0), no gene assigned.
- 1,2-Diacyl-sn-glycerol(14:0/16:0) + CDPcholine => CMP + H+ + Phosphatidylcholine(14:0/16:0) in the cytosol. CDP-choline: diacylglycerol choline phosphotransferase (14:0/16:0), no gene assigned.
- 1-tetradecanoyl-sn-glycerol 3-phosphate + Hexadecenoyl-CoA (n-C16:1CoA) => CoA + 1-tetradecanoyl-2-9-hexadecenoyl-sn-glycerol-3-phosphate in the cytosol. 1-Tetradecanoyl-sn-glycerol-3-phosphate O-acyltransferase (C16:1(9Z)) (CoA Substrate), no gene assigned.
- H2O + 1-tetradecanoyl-2-9-hexadecenoyl-sn-glycerol-3-phosphate => 1,2-Diacyl-sn-glycerol(14:0/16:1(9Z)) + Phosphate in the cytosol. Phosphatidate phosphatase (14:0/16:1(9Z)), no gene assigned.
- 1,2-Diacyl-sn-glycerol(14:0/16:1(9Z)) + CDPcholine => CMP + H+ + Phosphatidylcholine(14:0/16:1(9Z)) in the cytosol. CDP-choline: diacylglycerol choline phosphotransferase (14:0/16:1(9Z)), no gene assigned.
- 1,2-Diacyl-sn-glycerol(14:0/16:1(9Z)) + ATP => ADP + H+ + 1-tetradecanoyl-2-9-hexadecenoyl-sn-glycerol-3-phosphate in the cytosol. Diacylglycerol kinase(14:0/16:1(9Z)), no gene assigned.
- 1,2-Diacyl-sn-glycerol(14:0/16:1(9Z)) + CDPethanolamine => CMP + H+ + Phosphatidylethanolamine(14:0/16:1(9Z)) in the cytosol. CDP-ethanolamine: diacylglycerol ethanolamine phosphotransferase (14:0/16:1(9Z)), no gene assigned.
- 1-tetradecanoyl-sn-glycerol 3-phosphate + Octadecanoyl-coa => CoA + 1-tetradecanoyl-2-octadecanoyl-sn-glycerol-3-phosphate in the cytosol. 1-Tetradecanoyl-sn-glycerol-3-phosphate O-acyltransferase (C18:0) (CoA Substrate), no gene assigned.
- H2O + 1-tetradecanoyl-2-octadecanoyl-sn-glycerol-3-phosphate => 1,2-Diacyl-sn-glycerol(14:0/18:0) + Phosphate in the cytosol. Phosphatidate phosphatase (14:0/18:0), no gene assigned.
- 1,2-Diacyl-sn-glycerol(14:0/18:0) + ATP => ADP + H+ + 1-tetradecanoyl-2-octadecanoyl-sn-glycerol-3-phosphate in the cytosol. Diacylglycerol kinase(14:0/18:0), no gene assigned.
- 1,2-Diacyl-sn-glycerol(14:0/18:0) + CDPcholine => CMP + H+ + Phosphatidylcholine(14:0/18:0) in the cytosol. CDP-choline: diacylglycerol choline phosphotransferase (14:0/18:0), no gene assigned.
- 1,2-Diacyl-sn-glycerol(14:0/18:0) + CDPethanolamine => CMP + H+ + Phosphatidylethanolamine(14:0/18:0) in the cytosol. CDP-ethanolamine: diacylglycerol ethanolamine phosphotransferase (14:0/18:0), no gene assigned.
- 1-tetradecanoyl-sn-glycerol 3-phosphate + Octadecenoyl-CoA (n-C18:1CoA) => CoA + 1-tetradecanoyl-2-9-octadecenoyl-sn-glycerol-3-phosphate in the cytosol. 1-Tetradecanoyl-sn-glycerol-3-phosphate O-acyltransferase (C18:1(9Z)) (CoA Substrate), no gene assigned.
- H2O + 1-tetradecanoyl-2-9-octadecenoyl-sn-glycerol-3-phosphate => 1,2-Diacyl-sn-glycerol(14:0/18:1(9Z)) + Phosphate in the cytosol. Phosphatidate phosphatase (14:0/18:1(9Z)), no gene assigned.
- 1,2-Diacyl-sn-glycerol(14:0/18:1(9Z)) + CDPcholine => CMP + H+ + Phosphatidylcholine(14:0/18:1(9Z)) in the cytosol. CDP-choline: diacylglycerol choline phosphotransferase (14:0/18:1(9Z)), no gene assigned.
- 1,2-Diacyl-sn-glycerol(14:0/18:1(9Z)) + ATP => ADP + H+ + 1-tetradecanoyl-2-9-octadecenoyl-sn-glycerol-3-phosphate in the cytosol. Diacylglycerol kinase(14:0/18:1(9Z)), no gene assigned.
- 1,2-Diacyl-sn-glycerol(14:0/18:1(9Z)) + CDPethanolamine => CMP + H+ + Phosphatidylethanolamine(14:0/18:1(9Z)) in the cytosol. CDP-ethanolamine: diacylglycerol ethanolamine phosphotransferase (14:0/18:1(9Z)), no gene assigned.
- 1-tetradecanoyl-sn-glycerol 3-phosphate + Cervonyl coenzyme A => CoA + 1-tetradecanoyl-2-4,7,10,13,16,19-docosahexaenoyl-sn-glycerol-3-phosphate in the cytosol. 1-Tetradecanoyl-sn-glycerol-3-phosphate O-acyltransferase (C22:6(4Z,7Z,10Z,13Z,16Z,19Z)) (CoA Substrate), no gene assigned.
- H2O + 1-tetradecanoyl-2-4,7,10,13,16,19-docosahexaenoyl-sn-glycerol-3-phosphate => 1,2-Diacyl-sn-glycerol(14:0/22:6(4Z,7Z,10Z,13Z,16Z,19Z)) + Phosphate in the cytosol. Phosphatidate phosphatase (14:0/22:6(4Z,7Z,10Z,13Z,16Z,19Z)), no gene assigned.
- 1,2-Diacyl-sn-glycerol(14:0/22:6(4Z,7Z,10Z,13Z,16Z,19Z)) + CDPcholine => CMP + H+ + Phosphatidylcholine(14:0/22:6(4Z,7Z,10Z,13Z,16Z,19Z)) in the cytosol. CDP-choline: diacylglycerol choline phosphotransferase (14:0/22:6(4Z,7Z,10Z,13Z,16Z,19Z)), no gene assigned.
- 1,2-Diacyl-sn-glycerol(14:0/22:6(4Z,7Z,10Z,13Z,16Z,19Z)) + ATP => ADP + H+ + 1-tetradecanoyl-2-4,7,10,13,16,19-docosahexaenoyl-sn-glycerol-3-phosphate in the cytosol. Diacylglycerol kinase(14:0/22:6(4Z,7Z,10Z,13Z,16Z,19Z)), no gene assigned.
- 1,2-Diacyl-sn-glycerol(14:0/22:6(4Z,7Z,10Z,13Z,16Z,19Z)) + CDPethanolamine => CMP + H+ + Phosphatidylethanolamine(14:0/22:6(4Z,7Z,10Z,13Z,16Z,19Z)) in the cytosol. CDP-ethanolamine: diacylglycerol ethanolamine phosphotransferase (14:0/22:6(4Z,7Z,10Z,13Z,16Z,19Z)), no gene assigned.
- 1-hexadecanoyl-sn-glycerol 3-phosphate + Tetradecanoyl-CoA (n-C14:0CoA) => CoA + 1-hexadecanoyl-2-tetradecanoyl-sn-glycerol-3-phosphate in the cytosol. 1-Hexadecanoyl-sn-glycerol-3-phosphate O-acyltransferase (C14:0) (CoA Substrate), no gene assigned.
- H2O + 1-hexadecanoyl-2-tetradecanoyl-sn-glycerol-3-phosphate => 1,2-Diacyl-sn-glycerol(16:0/14:0) + Phosphate in the cytosol. Phosphatidate phosphatase (16:0/14:0), no gene assigned.
- 1,2-Diacyl-sn-glycerol(16:0/14:0) + CDPethanolamine => CMP + H+ + Phosphatidylethanolamine(16:0/14:0) in the cytosol. CDP-ethanolamine: diacylglycerol ethanolamine phosphotransferase (16:0/14:0), no gene assigned.
- 1,2-Diacyl-sn-glycerol(16:0/14:0) + CDPcholine => CMP + H+ + Phosphatidylcholine(16:0/14:0) in the cytosol. CDP-choline: diacylglycerol choline phosphotransferase (16:0/14:0), no gene assigned.
- 1,2-Diacyl-sn-glycerol(16:0/14:0) + ATP => ADP + H+ + 1-hexadecanoyl-2-tetradecanoyl-sn-glycerol-3-phosphate in the cytosol. Diacylglycerol kinase(16:0/14:0), no gene assigned.
- 1-hexadecanoyl-sn-glycerol 3-phosphate + Palmitoyl-CoA (n-C16:0CoA) => CoA + 1,2-dihexadecanoyl-sn-glycerol 3-phosphate in the cytosol. 1-Hexadecanoyl-sn-glycerol-3-phosphate O-acyltransferase (C16:0) (CoA Substrate), no gene assigned.
- CTP + H+ + 1,2-dihexadecanoyl-sn-glycerol 3-phosphate => CDP-1,2-diacyl-sn-glycerol(16:0/16:0) + Diphosphate in the cytosol. CDP-diacylglycerol synthase(16:0/16:0), no gene assigned.
- CDP-1,2-diacyl-sn-glycerol(16:0/16:0) + Myo-Inositol => CMP + H+ + Phosphatidylinositol(16:0/16:0) in the cytosol. CDP-diacylglycerol: myo-inositol 3-phosphatidyl transferase (16:0/16:0), no gene assigned.
- 1-hexadecanoyl-sn-glycerol 3-phosphate + Octadecanoyl-coa => CoA + 1-hexadecanoyl-2-octadecanoyl-sn-glycerol-3-phosphate in the cytosol. 1-Hexadecanoyl-sn-glycerol-3-phosphate O-acyltransferase (C18:0) (CoA Substrate), no gene assigned.
- H2O + 1-hexadecanoyl-2-octadecanoyl-sn-glycerol-3-phosphate => 1,2-Diacyl-sn-glycerol(16:0/18:0) + Phosphate in the cytosol. Phosphatidate phosphatase (16:0/18:0), no gene assigned.
- 1,2-Diacyl-sn-glycerol(16:0/18:0) + CDPcholine => CMP + H+ + Phosphatidylcholine(16:0/18:0) in the cytosol. CDP-choline: diacylglycerol choline phosphotransferase (16:0/18:0), no gene assigned.
- 1,2-Diacyl-sn-glycerol(16:0/18:0) + ATP => ADP + H+ + 1-hexadecanoyl-2-octadecanoyl-sn-glycerol-3-phosphate in the cytosol. Diacylglycerol kinase(16:0/18:0), no gene assigned.
- 1,2-Diacyl-sn-glycerol(16:0/18:0) + CDPethanolamine => CMP + H+ + Phosphatidylethanolamine(16:0/18:0) in the cytosol. CDP-ethanolamine: diacylglycerol ethanolamine phosphotransferase (16:0/18:0), no gene assigned.
- 1-hexadecanoyl-sn-glycerol 3-phosphate + Timnodonyl coenzyme A => CoA + 1-hexadecanoyl-2-5,8,11,14,17-eicosapentaenoyl-sn-glycerol-3-phosphate in the cytosol. 1-Hexadecanoyl-sn-glycerol-3-phosphate O-acyltransferase (C20:5(5Z,8Z,11Z,14Z,17Z)) (CoA Substrate), no gene assigned.
- H2O + 1-hexadecanoyl-2-5,8,11,14,17-eicosapentaenoyl-sn-glycerol-3-phosphate => 1,2-Diacyl-sn-glycerol(16:0/20:5(5Z,8Z,11Z,14Z,17Z)) + Phosphate in the cytosol. Phosphatidate phosphatase (16:0/20:5(5Z,8Z,11Z,14Z,17Z)), no gene assigned.
- 1,2-Diacyl-sn-glycerol(16:0/20:5(5Z,8Z,11Z,14Z,17Z)) + CDPcholine => CMP + H+ + Phosphatidylcholine(16:0/20:5(5Z,8Z,11Z,14Z,17Z)) in the cytosol. CDP-choline: diacylglycerol choline phosphotransferase (16:0/20:5(5Z,8Z,11Z,14Z,17Z)), no gene assigned.
- 1,2-Diacyl-sn-glycerol(16:0/20:5(5Z,8Z,11Z,14Z,17Z)) + CDPethanolamine => CMP + H+ + Phosphatidylethanolamine(16:0/20:5(5Z,8Z,11Z,14Z,17Z)) in the cytosol. CDP-ethanolamine: diacylglycerol ethanolamine phosphotransferase (16:0/20:5(5Z,8Z,11Z,14Z,17Z)), no gene assigned.
- 1,2-Diacyl-sn-glycerol(16:0/20:5(5Z,8Z,11Z,14Z,17Z)) + ATP => ADP + H+ + 1-hexadecanoyl-2-5,8,11,14,17-eicosapentaenoyl-sn-glycerol-3-phosphate in the cytosol. Diacylglycerol kinase(16:0/20:5(5Z,8Z,11Z,14Z,17Z)), no gene assigned.
- CTP + H+ + 1-hexadecanoyl-2-5,8,11,14,17-eicosapentaenoyl-sn-glycerol-3-phosphate => CDP-1,2-diacyl-sn-glycerol(16:0/20:5(5Z,8Z,11Z,14Z,17Z)) + Diphosphate in the cytosol. CDP-diacylglycerol synthase(16:0/20:5(5Z,8Z,11Z,14Z,17Z)), no gene assigned.
- CDP-1,2-diacyl-sn-glycerol(16:0/20:5(5Z,8Z,11Z,14Z,17Z)) + Myo-Inositol => CMP + H+ + Phosphatidylinositol(16:0/20:5(5Z,8Z,11Z,14Z,17Z)) in the cytosol. CDP-diacylglycerol: myo-inositol 3-phosphatidyl transferase (16:0/20:5(5Z,8Z,11Z,14Z,17Z)), no gene assigned.
- 1-hexadecanoyl-sn-glycerol 3-phosphate + Cervonyl coenzyme A => CoA + 1-hexadecanoyl-2-4,7,10,13,16,19-docosahexaenoyl-sn-glycerol-3-phosphate in the cytosol. 1-Hexadecanoyl-sn-glycerol-3-phosphate O-acyltransferase (C22:6(4Z,7Z,10Z,13Z,16Z,19Z)) (CoA Substrate), no gene assigned.
- H2O + 1-hexadecanoyl-2-4,7,10,13,16,19-docosahexaenoyl-sn-glycerol-3-phosphate => 1,2-Diacyl-sn-glycerol(16:0/22:6(4Z,7Z,10Z,13Z,16Z,19Z)) + Phosphate in the cytosol. Phosphatidate phosphatase (16:0/22:6(4Z,7Z,10Z,13Z,16Z,19Z)), no gene assigned.
- 1,2-Diacyl-sn-glycerol(16:0/22:6(4Z,7Z,10Z,13Z,16Z,19Z)) + CDPcholine => CMP + H+ + Phosphatidylcholine(16:0/22:6(4Z,7Z,10Z,13Z,16Z,19Z)) in the cytosol. CDP-choline: diacylglycerol choline phosphotransferase (16:0/22:6(4Z,7Z,10Z,13Z,16Z,19Z)), no gene assigned.
- 1,2-Diacyl-sn-glycerol(16:0/22:6(4Z,7Z,10Z,13Z,16Z,19Z)) + ATP => ADP + H+ + 1-hexadecanoyl-2-4,7,10,13,16,19-docosahexaenoyl-sn-glycerol-3-phosphate in the cytosol. Diacylglycerol kinase(16:0/22:6(4Z,7Z,10Z,13Z,16Z,19Z)), no gene assigned.
- 1,2-Diacyl-sn-glycerol(16:0/22:6(4Z,7Z,10Z,13Z,16Z,19Z)) + CDPethanolamine => CMP + H+ + Phosphatidylethanolamine(16:0/22:6(4Z,7Z,10Z,13Z,16Z,19Z)) in the cytosol. CDP-ethanolamine: diacylglycerol ethanolamine phosphotransferase (16:0/22:6(4Z,7Z,10Z,13Z,16Z,19Z)), no gene assigned.
- 1-octadecanoyl-sn-glycerol 3-phosphate + Palmitoyl-CoA (n-C16:0CoA) => CoA + 1-octadecanoyl-2-hexadecanoyl-sn-glycerol-3-phosphate in the cytosol. 1-Octadecanoyl-sn-glycerol-3-phosphate O-acyltransferase (C16:0) (CoA Substrate), no gene assigned.
- H2O + 1-octadecanoyl-2-hexadecanoyl-sn-glycerol-3-phosphate => 1,2-Diacyl-sn-glycerol(18:0/16:0) + Phosphate in the cytosol. Phosphatidate phosphatase (18:0/16:0), no gene assigned.
- 1,2-Diacyl-sn-glycerol(18:0/16:0) + CDPcholine => CMP + H+ + Phosphatidylcholine(18:0/16:0) in the cytosol. CDP-choline: diacylglycerol choline phosphotransferase (18:0/16:0), no gene assigned.
- 1,2-Diacyl-sn-glycerol(18:0/16:0) + ATP => ADP + H+ + 1-octadecanoyl-2-hexadecanoyl-sn-glycerol-3-phosphate in the cytosol. Diacylglycerol kinase(18:0/16:0), no gene assigned.
- 1,2-Diacyl-sn-glycerol(18:0/16:0) + CDPethanolamine => CMP + H+ + Phosphatidylethanolamine(18:0/16:0) in the cytosol. CDP-ethanolamine: diacylglycerol ethanolamine phosphotransferase (18:0/16:0), no gene assigned.
- 1-octadecanoyl-sn-glycerol 3-phosphate + Timnodonyl coenzyme A => CoA + 1-octadecanoyl-2-5,8,11,14,17-eicosapentaenoyl-sn-glycerol-3-phosphate in the cytosol. 1-Octadecanoyl-sn-glycerol-3-phosphate O-acyltransferase (C20:5(5Z,8Z,11Z,14Z,17Z)) (CoA Substrate), no gene assigned.
- H2O + 1-octadecanoyl-2-5,8,11,14,17-eicosapentaenoyl-sn-glycerol-3-phosphate => 1,2-Diacyl-sn-glycerol(18:0/20:5(5Z,8Z,11Z,14Z,17Z)) + Phosphate in the cytosol. Phosphatidate phosphatase (18:0/20:5(5Z,8Z,11Z,14Z,17Z)), no gene assigned.
- 1,2-Diacyl-sn-glycerol(18:0/20:5(5Z,8Z,11Z,14Z,17Z)) + CDPethanolamine => CMP + H+ + Phosphatidylethanolamine(18:0/20:5(5Z,8Z,11Z,14Z,17Z)) in the cytosol. CDP-ethanolamine: diacylglycerol ethanolamine phosphotransferase (18:0/20:5(5Z,8Z,11Z,14Z,17Z)), no gene assigned.
- 1,2-Diacyl-sn-glycerol(18:0/20:5(5Z,8Z,11Z,14Z,17Z)) + CDPcholine => CMP + H+ + Phosphatidylcholine(18:0/20:5(5Z,8Z,11Z,14Z,17Z)) in the cytosol. CDP-choline: diacylglycerol choline phosphotransferase (18:0/20:5(5Z,8Z,11Z,14Z,17Z)), no gene assigned.
- 1,2-Diacyl-sn-glycerol(18:0/20:5(5Z,8Z,11Z,14Z,17Z)) + ATP => ADP + H+ + 1-octadecanoyl-2-5,8,11,14,17-eicosapentaenoyl-sn-glycerol-3-phosphate in the cytosol. Diacylglycerol kinase(18:0/20:5(5Z,8Z,11Z,14Z,17Z)), no gene assigned.
- 1-octadecanoyl-sn-glycerol 3-phosphate + Cervonyl coenzyme A => CoA + 1-octadecanoyl-2-4,7,10,13,16,19-docosahexaenoyl-sn-glycerol-3-phosphate in the cytosol. 1-Octadecanoyl-sn-glycerol-3-phosphate O-acyltransferase (C22:6(4Z,7Z,10Z,13Z,16Z,19Z)) (CoA Substrate), no gene assigned.
- H2O + 1-octadecanoyl-2-4,7,10,13,16,19-docosahexaenoyl-sn-glycerol-3-phosphate => 1,2-Diacyl-sn-glycerol(18:0/22:6(4Z,7Z,10Z,13Z,16Z,19Z)) + Phosphate in the cytosol. Phosphatidate phosphatase (18:0/22:6(4Z,7Z,10Z,13Z,16Z,19Z)), no gene assigned.
- 1,2-Diacyl-sn-glycerol(18:0/22:6(4Z,7Z,10Z,13Z,16Z,19Z)) + CDPcholine => CMP + H+ + Phosphatidylcholine(18:0/22:6(4Z,7Z,10Z,13Z,16Z,19Z)) in the cytosol. CDP-choline: diacylglycerol choline phosphotransferase (18:0/22:6(4Z,7Z,10Z,13Z,16Z,19Z)), no gene assigned.
- 1,2-Diacyl-sn-glycerol(18:0/22:6(4Z,7Z,10Z,13Z,16Z,19Z)) + ATP => ADP + H+ + 1-octadecanoyl-2-4,7,10,13,16,19-docosahexaenoyl-sn-glycerol-3-phosphate in the cytosol. Diacylglycerol kinase(18:0/22:6(4Z,7Z,10Z,13Z,16Z,19Z)), no gene assigned.
- 1,2-Diacyl-sn-glycerol(18:0/22:6(4Z,7Z,10Z,13Z,16Z,19Z)) + CDPethanolamine => CMP + H+ + Phosphatidylethanolamine(18:0/22:6(4Z,7Z,10Z,13Z,16Z,19Z)) in the cytosol. CDP-ethanolamine: diacylglycerol ethanolamine phosphotransferase (18:0/22:6(4Z,7Z,10Z,13Z,16Z,19Z)), no gene assigned.
- 1,2-Diacyl-sn-glycerol (dihexadecanoyl, n-C16:0) + CDPcholine => CMP + H+ + Phosphatidylcholine(16:0/16:0) in the cytosol. CDP-choline: diacylglycerol choline phosphotransferase (16:0/16:0), no gene assigned.
- 1,2-Diacyl-sn-glycerol (1-hexadecanoyl,2-(9Z)-octadecenoyl, 16:0/18:1(9Z)) + CDPcholine => CMP + H+ + Phosphatidylcholine(16:0/18:1(9Z)) in the cytosol. CDP-choline: diacylglycerol choline phosphotransferase (16:0/18:1(9Z)), no gene assigned.
- 1,2-Diacyl-sn-glycerol (dihexadec-9-enoyl, n-C16:1) + CDPcholine => CMP + H+ + Phosphatidylcholine(16:1(9Z)/16:1(9Z)) in the cytosol. CDP-choline: diacylglycerol choline phosphotransferase (16:1(9Z)/16:1(9Z)), no gene assigned.
- 1,2-Diacyl-sn-glycerol (dioctadecanoyl, n-C18:0) + CDPcholine => CMP + H+ + Phosphatidylcholine(18:0/18:0) in the cytosol. CDP-choline: diacylglycerol choline phosphotransferase (18:0/18:0), no gene assigned.
- 1,2-Diacyl-sn-glycerol (1-octadecanoyl,2-(9Z)-octadecenoyl, 18:0/18:1(9Z)) + CDPcholine => CMP + H+ + Phosphatidylcholine(18:0/18:1(9Z)) in the cytosol. CDP-choline: diacylglycerol choline phosphotransferase (18:0/18:1(9Z)), no gene assigned.
- 1,2-Diacyl-sn-glycerol (dioctadec-9-enoyl, n-C18 1) + CDPcholine => CMP + H+ + Phosphatidylcholine(18:1(9Z)/18:1(9Z)) in the cytosol. CDP-choline: diacylglycerol choline phosphotransferase (18:1(9Z)/18:1(9Z)), no gene assigned.
- 1,2-Diacyl-sn-glycerol (dioctadecanoyl, n-C18:0) + CDPethanolamine => CMP + H+ + Phosphatidylethanolamine (dioctadecanoyl, n-C18:0) in the cytosol. CDP-ethanolamine: diacylglycerol ethanolamine phosphotransferase (18:0/18:0), no gene assigned.
- 1,2-Diacyl-sn-glycerol (dioctadec-9-enoyl, n-C18 1) + CDPethanolamine => CMP + H+ + Phosphatidylethanolamine(18:1(9Z)/18:1(9Z)) in the cytosol. CDP-ethanolamine: diacylglycerol ethanolamine phosphotransferase (18:1(9Z)/18:1(9Z)), no gene assigned.
- 1,2-Diacyl-sn-glycerol (dioctadec-9-12-dienoyl, n-C18 2) + CDPethanolamine => CMP + H+ + Phosphatidylethanolamine(18:2(9Z,12Z)/18:2(9Z,12Z)) in the cytosol. CDP-ethanolamine: diacylglycerol ethanolamine phosphotransferase (18:2(9Z,12Z)/18:2(9Z,12Z)), no gene assigned.
- ATP + Choline => ADP + Choline phosphate + H+ in the mitochondrion. Choline kinase (EC 2.7.1.32), no gene assigned.
- 1-14:0-2-lysophosphatidylcholine + Tetradecanoyl-CoA (n-C14:0CoA) => CoA + Phosphatidylcholine(14:0/14:0) in the cytosol. 2-lysophosphatidylcholine O-acyl transferase (14:0/14:0), no gene assigned.
- 1-14:0-2-lysophosphatidylcholine + Hexadecenoyl-CoA (n-C16:1CoA) => CoA + Phosphatidylcholine(14:0/16:1(9Z)) in the cytosol. 2-lysophosphatidylcholine O-acyl transferase (14:0/16:1(9Z)), no gene assigned.
- 1-14:0-2-lysophosphatidylcholine + Octadecenoyl-CoA (n-C18:1CoA) => CoA + Phosphatidylcholine(14:0/18:1(9Z)) in the cytosol. 2-lysophosphatidylcholine O-acyl transferase (14:0/18:1(9Z)), no gene assigned.
- 1-14:0-2-lysophosphatidylcholine + Linoleic coenzyme A => CoA + Phosphatidylcholine(14:0/18:2(9Z,12Z)) in the cytosol. 2-lysophosphatidylcholine O-acyl transferase (14:0/18:2(9Z,12Z)), no gene assigned.
- 1-14:0-2-lysophosphatidylcholine + Alpha-Linolenoyl-CoA => CoA + Phosphatidylcholine(14:0/18:3(9Z,12Z,15Z)) in the cytosol. 2-lysophosphatidylcholine O-acyl transferase (14:0/18:3(9Z,12Z,15Z)), no gene assigned.
- 1-14:0-2-lysophosphatidylcholine + Gamma-linolenoyl-CoA => CoA + Phosphatidylcholine(14:0/18:3(6Z,9Z,12Z)) in the cytosol. 2-lysophosphatidylcholine O-acyl transferase (14:0/18:3(6Z,9Z,12Z)), no gene assigned.
- 1-14:0-2-lysophosphatidylcholine + Cervonyl coenzyme A => CoA + Phosphatidylcholine(14:0/22:6(4Z,7Z,10Z,13Z,16Z,19Z)) in the cytosol. 2-lysophosphatidylcholine O-acyl transferase (14:0/22:6(4Z,7Z,10Z,13Z,16Z,19Z)), no gene assigned.
- 1-14:0-2-lysophosphatidylcholine + C20:4-CoA => CoA + Phosphatidylcholine(14:0/20:4(5Z,8Z,11Z,14Z)) in the cytosol. 2-lysophosphatidylcholine O-acyl transferase (14:0/20:4(5Z,8Z,11Z,14Z)), no gene assigned.
- 1-16:0-2-lysophosphatidylcholine + Palmitoyl-CoA (n-C16:0CoA) => CoA + Phosphatidylcholine(16:0/16:0) in the cytosol. 2-lysophosphatidylcholine O-acyl transferase (16:0/16:0), no gene assigned.
- 1-16:0-2-lysophosphatidylcholine + Hexadecenoyl-CoA (n-C16:1CoA) => CoA + Phosphatidylcholine(16:0/16:1(9Z)) in the cytosol. 2-lysophosphatidylcholine O-acyl transferase (16:0/16:1(9Z)), no gene assigned.
- 1-16:0-2-lysophosphatidylcholine + Octadecenoyl-CoA (n-C18:1CoA) => CoA + Phosphatidylcholine(16:0/18:1(9Z)) in the cytosol. 2-lysophosphatidylcholine O-acyl transferase (16:0/18:1(9Z)), no gene assigned.
- 1-16:0-2-lysophosphatidylcholine + Linoleic coenzyme A => CoA + Phosphatidylcholine(16:0/18:2(9Z,12Z)) in the cytosol. 2-lysophosphatidylcholine O-acyl transferase (16:0/18:2(9Z,12Z)), no gene assigned.
- 1-16:0-2-lysophosphatidylcholine + Cervonyl coenzyme A => CoA + Phosphatidylcholine(16:0/22:6(4Z,7Z,10Z,13Z,16Z,19Z)) in the cytosol. 2-lysophosphatidylcholine O-acyl transferase (16:0/22:6(4Z,7Z,10Z,13Z,16Z,19Z)), no gene assigned.
- 1-16:1(9Z)-2-lysophosphatidylcholine + Hexadecenoyl-CoA (n-C16:1CoA) => CoA + Phosphatidylcholine(16:1(9Z)/16:1(9Z)) in the cytosol. 2-lysophosphatidylcholine O-acyl transferase (16:1(9Z)/16:1(9Z)), no gene assigned.
- 1-16:1(9Z)-2-lysophosphatidylcholine + Octadecanoyl-coa => CoA + Phosphatidylcholine(16:1(9Z)/18:0) in the cytosol. 2-lysophosphatidylcholine O-acyl transferase (16:1(9Z)/18:0), no gene assigned.
- 1-16:1(9Z)-2-lysophosphatidylcholine + Linoleic coenzyme A => CoA + Phosphatidylcholine(16:1(9Z)/18:2(9Z,12Z)) in the cytosol. 2-lysophosphatidylcholine O-acyl transferase (16:1(9Z)/18:2(9Z,12Z)), no gene assigned.
- 1-16:1(9Z)-2-lysophosphatidylcholine + Alpha-Linolenoyl-CoA => CoA + Phosphatidylcholine(16:1(9Z)/18:3(9Z,12Z,15Z)) in the cytosol. 2-lysophosphatidylcholine O-acyl transferase (16:1(9Z)/18:3(9Z,12Z,15Z)), no gene assigned.
- 1-16:1(9Z)-2-lysophosphatidylcholine + Timnodonyl coenzyme A => CoA + Phosphatidylcholine(16:1(9Z)/20:5(5Z,8Z,11Z,14Z,17Z)) in the cytosol. 2-lysophosphatidylcholine O-acyl transferase (16:1(9Z)/20:5(5Z,8Z,11Z,14Z,17Z)), no gene assigned.
- 1-16:1(9Z)-2-lysophosphatidylcholine + C20:4-CoA => CoA + Phosphatidylcholine(16:1(9Z)/20:4(5Z,8Z,11Z,14Z)) in the cytosol. 2-lysophosphatidylcholine O-acyl transferase (16:1(9Z)/20:4(5Z,8Z,11Z,14Z)), no gene assigned.
- 1-18:0-2-lysophosphatidylcholine + Tetradecanoyl-CoA (n-C14:0CoA) => CoA + Phosphatidylcholine(18:0/14:0) in the cytosol. 2-lysophosphatidylcholine O-acyl transferase (18:0/14:0), no gene assigned.
- 1-18:0-2-lysophosphatidylcholine + Linoleic coenzyme A => CoA + Phosphatidylcholine(18:0/18:2(9Z,12Z)) in the cytosol. 2-lysophosphatidylcholine O-acyl transferase (18:0/18:2(9Z,12Z)), no gene assigned.
- 1-18:0-2-lysophosphatidylcholine + Gamma-linolenoyl-CoA => CoA + Phosphatidylcholine(18:0/18:3(6Z,9Z,12Z)) in the cytosol. 2-lysophosphatidylcholine O-acyl transferase (18:0/18:3(6Z,9Z,12Z)), no gene assigned.
- 1-18:0-2-lysophosphatidylcholine + Cervonyl coenzyme A => CoA + Phosphatidylcholine(18:0/22:6(4Z,7Z,10Z,13Z,16Z,19Z)) in the cytosol. 2-lysophosphatidylcholine O-acyl transferase (18:0/22:6(4Z,7Z,10Z,13Z,16Z,19Z)), no gene assigned.
- 1-18:0-2-lysophosphatidylcholine + C20:4-CoA => CoA + Phosphatidylcholine(18:0/20:4(5Z,8Z,11Z,14Z)) in the cytosol. 2-lysophosphatidylcholine O-acyl transferase (18:0/20:4(5Z,8Z,11Z,14Z)), no gene assigned.
- 1-18:2(9Z,12Z)-2-lysophosphatidylcholine + Tetradecanoyl-CoA (n-C14:0CoA) => CoA + Phosphatidylcholine(18:2(9Z,12Z)/14:0) in the cytosol. 2-lysophosphatidylcholine O-acyl transferase (18:2(9Z,12Z)/14:0), no gene assigned.
- 1-18:2(9Z,12Z)-2-lysophosphatidylcholine + Palmitoyl-CoA (n-C16:0CoA) => CoA + Phosphatidylcholine(18:2(9Z,12Z)/16:0) in the cytosol. 2-lysophosphatidylcholine O-acyl transferase (18:2(9Z,12Z)/16:0), no gene assigned.
- 1-18:2(9Z,12Z)-2-lysophosphatidylcholine + Hexadecenoyl-CoA (n-C16:1CoA) => CoA + Phosphatidylcholine(18:2(9Z,12Z)/16:1(9Z)) in the cytosol. 2-lysophosphatidylcholine O-acyl transferase (18:2(9Z,12Z)/16:1(9Z)), no gene assigned.
- 1-18:2(9Z,12Z)-2-lysophosphatidylcholine + Octadecenoyl-CoA (n-C18:1CoA) => CoA + Phosphatidylcholine(18:2(9Z,12Z)/18:1(9Z)) in the cytosol. 2-lysophosphatidylcholine O-acyl transferase (18:2(9Z,12Z)/18:1(9Z)), no gene assigned.
- 1-18:2(9Z,12Z)-2-lysophosphatidylcholine + Gamma-linolenoyl-CoA => CoA + Phosphatidylcholine(18:2(9Z,12Z)/18:3(6Z,9Z,12Z)) in the cytosol. 2-lysophosphatidylcholine O-acyl transferase (18:2(9Z,12Z)/18:3(6Z,9Z,12Z)), no gene assigned.
- 1-18:2(9Z,12Z)-2-lysophosphatidylcholine + Cervonyl coenzyme A => CoA + Phosphatidylcholine(18:2(9Z,12Z)/22:6(4Z,7Z,10Z,13Z,16Z,19Z)) in the cytosol. 2-lysophosphatidylcholine O-acyl transferase (18:2(9Z,12Z)/22:6(4Z,7Z,10Z,13Z,16Z,19Z)), no gene assigned.
- 1-18:1(9Z)-2-lysophosphatidylcholine + Tetradecanoyl-CoA (n-C14:0CoA) => CoA + Phosphatidylcholine(18:1(9Z)/14:0) in the cytosol. 2-lysophosphatidylcholine O-acyl transferase (18:1(9Z)/14:0), no gene assigned.
- 1-18:1(9Z)-2-lysophosphatidylcholine + Hexadecenoyl-CoA (n-C16:1CoA) => CoA + Phosphatidylcholine(18:1(9Z)/16:1(9Z)) in the cytosol. 2-lysophosphatidylcholine O-acyl transferase (18:1(9Z)/16:1(9Z)), no gene assigned.
- 1-18:1(9Z)-2-lysophosphatidylcholine + Octadecanoyl-coa => CoA + Phosphatidylcholine(18:1(9Z)/18:0) in the cytosol. 2-lysophosphatidylcholine O-acyl transferase (18:1(9Z)/18:0), no gene assigned.
- 1-18:1(9Z)-2-lysophosphatidylcholine + Octadecenoyl-CoA (n-C18:1CoA) => CoA + Phosphatidylcholine(18:1(9Z)/18:1(9Z)) in the cytosol. 2-lysophosphatidylcholine O-acyl transferase (18:1(9Z)/18:1(9Z)), no gene assigned.
- 1-18:1(9Z)-2-lysophosphatidylcholine + Linoleic coenzyme A => CoA + Phosphatidylcholine(18:1(9Z)/18:2(9Z,12Z)) in the cytosol. 2-lysophosphatidylcholine O-acyl transferase (18:1(9Z)/18:2(9Z,12Z)), no gene assigned.
- 1-18:1(9Z)-2-lysophosphatidylcholine + Timnodonyl coenzyme A => CoA + Phosphatidylcholine(18:1(9Z)/20:5(5Z,8Z,11Z,14Z,17Z)) in the cytosol. 2-lysophosphatidylcholine O-acyl transferase (18:1(9Z)/20:5(5Z,8Z,11Z,14Z,17Z)), no gene assigned.
- 1-18:1(9Z)-2-lysophosphatidylcholine + C20:4-CoA => CoA + Phosphatidylcholine(18:1(9Z)/20:4(5Z,8Z,11Z,14Z)) in the cytosol. 2-lysophosphatidylcholine O-acyl transferase (18:1(9Z)/20:4(5Z,8Z,11Z,14Z)), no gene assigned.
- 1-20:5(5Z,8Z,11Z,14Z,17Z)-2-lysophosphatidylcholine + Palmitoyl-CoA (n-C16:0CoA) => CoA + Phosphatidylcholine(20:5(5Z,8Z,11Z,14Z,17Z)/16:0) in the cytosol. 2-lysophosphatidylcholine O-acyl transferase (20:5(5Z,8Z,11Z,14Z,17Z)/16:0), no gene assigned.
- 1-20:5(5Z,8Z,11Z,14Z,17Z)-2-lysophosphatidylcholine + Hexadecenoyl-CoA (n-C16:1CoA) => CoA + Phosphatidylcholine(20:5(5Z,8Z,11Z,14Z,17Z)/16:1(9Z)) in the cytosol. 2-lysophosphatidylcholine O-acyl transferase (20:5(5Z,8Z,11Z,14Z,17Z)/16:1(9Z)), no gene assigned.
- 1-20:5(5Z,8Z,11Z,14Z,17Z)-2-lysophosphatidylcholine + Octadecanoyl-coa => CoA + Phosphatidylcholine(20:5(5Z,8Z,11Z,14Z,17Z)/18:0) in the cytosol. 2-lysophosphatidylcholine O-acyl transferase (20:5(5Z,8Z,11Z,14Z,17Z)/18:0), no gene assigned.
- 1-20:5(5Z,8Z,11Z,14Z,17Z)-2-lysophosphatidylcholine + Linoleic coenzyme A => CoA + Phosphatidylcholine(20:5(5Z,8Z,11Z,14Z,17Z)/18:2(9Z,12Z)) in the cytosol. 2-lysophosphatidylcholine O-acyl transferase (20:5(5Z,8Z,11Z,14Z,17Z)/18:2(9Z,12Z)), no gene assigned.
- 1-20:5(5Z,8Z,11Z,14Z,17Z)-2-lysophosphatidylcholine + Alpha-Linolenoyl-CoA => CoA + Phosphatidylcholine(20:5(5Z,8Z,11Z,14Z,17Z)/18:3(9Z,12Z,15Z)) in the cytosol. 2-lysophosphatidylcholine O-acyl transferase (20:5(5Z,8Z,11Z,14Z,17Z)/18:3(9Z,12Z,15Z)), no gene assigned.